A KEGG organism pathway
Organism: Burkholderia sp. JP2-270 (Prokaryotes > Bacteria > Betaproteobacteria > Burkholderia)
Derived from the reference map by orthology, which does not show that the pathway is active here.

## Reaction sequence 1
(1) D-Glucose 1-phosphate => dTDP-glucose. dTTP + D-Glucose 1-phosphate <=> Diphosphate + dTDP-glucose (R02328, EC 2.7.7.24). Catalysed by glucose-1-phosphate thymidylyltransferase: rfbA (DM992_17250), rfbA (DM992_00135), rfbA (DM992_37085).
(2) dTDP-glucose => dTDP-4-oxo-6-deoxy-D-glucose. dTDP-glucose <=> dTDP-4-oxo-6-deoxy-D-glucose + H2O (R06513, EC 4.2.1.46). Catalysed by dTDP-glucose 4,6-dehydratase: rfbB (DM992_17255), rfbB (DM992_00125), rfbB (DM992_37070).
(3) dTDP-4-oxo-6-deoxy-D-glucose <=> dTDP-4-dehydro-beta-L-rhamnose (R06514, EC 5.1.3.13). Catalysed by dTDP-4-dehydrorhamnose 3,5-epimerase: rfbC (DM992_17245), rfbC (DM992_00145), rfbC (DM992_37080).
(4) dTDP-4-dehydro-beta-L-rhamnose => dTDP-L-rhamnose. dTDP-L-rhamnose + NADP+ <=> dTDP-4-dehydro-beta-L-rhamnose + NADPH + H+ (R02777, EC 1.1.1.133). Catalysed by dTDP-4-dehydrorhamnose reductase: rfbD (DM992_17240), rfbD (DM992_00130), DM992_34895, rfbD (DM992_37075).

## Reaction sequence 2
(1) GDP-mannose => GDP-4-dehydro-6-deoxy-D-mannose. GDP-mannose <=> GDP-4-dehydro-6-deoxy-D-mannose + H2O (R00888, EC 4.2.1.47). Catalysed by GDPmannose 4,6-dehydratase: gmd (DM992_17210), gmd (DM992_30725).
(2) GDP-4-dehydro-6-deoxy-D-mannose => GDP-6-deoxy-D-talose. GDP-6-deoxy-D-talose + NAD+ <=> GDP-4-dehydro-6-deoxy-D-mannose + NADH + H+ (R03396, EC 1.1.1.135). Catalysed by GDP-6-deoxy-D-talose 4-dehydrogenase: DM992_17205, DM992_30720. Alternatively: GDP-6-deoxy-D-talose + NADP+ <=> GDP-4-dehydro-6-deoxy-D-mannose + NADPH + H+ (R03398, EC 1.1.1.135). Catalysed by GDP-6-deoxy-D-talose 4-dehydrogenase: DM992_17205, DM992_30720.

## Further reactions
* UDP-glucose => UDP-glucuronate. UDP-glucose + H2O + 2 NAD+ <=> UDP-glucuronate + 2 NADH + 2 H+ (R00286, EC 1.1.1.22). Catalysed by UDPglucose 6-dehydrogenase: DM992_16355, DM992_29905.
* CDP-4-dehydro-6-deoxy-D-glucose => CDP-4-dehydro-3,6-dideoxy-D-glucose. CDP-4-dehydro-3,6-dideoxy-D-glucose + NAD+ + H2O <=> CDP-4-dehydro-6-deoxy-D-glucose + NADH + H+ (R03391, EC 1.17.1.1). Catalysed by CDP-4-dehydro-6-deoxyglucose reductase, E3: DM992_07650.
* CDP-4-dehydro-6-deoxy-D-glucose => CDP-4-dehydro-3,6-dideoxy-D-glucose. CDP-4-dehydro-3,6-dideoxy-D-glucose + NADP+ + H2O <=> CDP-4-dehydro-6-deoxy-D-glucose + NADPH + H+ (R03392, EC 1.17.1.1). Catalysed by CDP-4-dehydro-6-deoxyglucose reductase, E3: DM992_07650.
* dTDP-4-oxo-6-deoxy-D-glucose => dTDP-4-amino-4,6-dideoxy-D-galactose. dTDP-4-amino-4,6-dideoxy-D-galactose + 2-Oxoglutarate <=> dTDP-4-oxo-6-deoxy-D-glucose + L-Glutamate (R04438, EC 2.6.1.59). Catalysed by dTDP-4-amino-4,6-dideoxygalactose transaminase: DM992_03130.
* UDP-N-acetyl-alpha-D-glucosamine <=> UDP-N-acetyl-D-mannosamine (R00420, EC 5.1.3.14). Catalysed by UDP-N-acetylglucosamine 2-epimerase (non-hydrolysing): DM992_14860.
* D-Mannose 1-phosphate <=> GDP-mannose. GTP + D-Mannose 1-phosphate <=> Diphosphate + GDP-mannose (R00885, EC 2.7.7.13). Catalysed by mannose-1-phosphate guanylyltransferase / mannose-6-phosphate isomerase: DM992_17235, DM992_19250, DM992_29895, DM992_37975.
* D-Glucose 1-phosphate <=> UDP-glucose. UTP + D-Glucose 1-phosphate <=> Diphosphate + UDP-glucose (R00289, EC 2.7.7.9). Catalysed by UTP--glucose-1-phosphate uridylyltransferase: galU (DM992_14295), galU (DM992_30755).
* N-Acetyl-alpha-D-glucosamine 1-phosphate => UDP-N-acetyl-alpha-D-glucosamine. UTP + N-Acetyl-alpha-D-glucosamine 1-phosphate <=> Diphosphate + UDP-N-acetyl-alpha-D-glucosamine (R00416, EC 2.7.7.23). Catalysed by bifunctional UDP-N-acetylglucosamine pyrophosphorylase / glucosamine-1-phosphate N-acetyltransferase: glmU (DM992_04945).

## Other genes on the map
* galE (DM992_17170): UDP-glucose 4-epimerase GalE [K01784; EC 5.1.3.2]

Name of this pathway: O-Antigen nucleotide sugar biosynthesis - Burkholderia sp. JP2-270
KEGG pathway burk00541
Class: Metabolism > Glycan biosynthesis and metabolism

## Modules complete in this genome
* CMP-KDO biosynthesis, ribulose-5P => CMP-KDO (M00063)
* ADP-LDmanHep biosynthesis, sedoheptulose-7P => ADP-LDmanHep (M00064)
* dTDP-L-Rha biosynthesis, Glc-1P => dTDP-L-Rha (M00793)
* GDP-6-deoxy-Tal biosynthesis, GDP-Man => GDP-6-deoxy-Tal (M01019)
